AGORA2 Comamonas aquatica CJG: Citric acid cycle
Organism: Comamonas aquatica CJG
19 reactions and 16 genes.

1. aconitase (half-reaction A, Citrate hydro-lyase) (ACONTa), EC 4.2.1.3
   Citrate <=> cis-Aconitate + H2O  (cytosol)
   Genes: MA05_RS07410 or (MA05_RS07410 and unknown gene)
   MetaNetX MNXR443

2. aconitase (half-reaction B, Isocitrate hydro-lyase) (ACONTb), EC 4.2.1.3
   cis-Aconitate + H2O <=> Isocitrate  (cytosol)
   Genes: MA05_RS07410 or (MA05_RS07410 and unknown gene)
   MetaNetX MNXR30609

3. Isocitrate lyase (ICL), EC 4.1.3.1
   Isocitrate => glyoxylate + Succinate  (cytosol)
   Genes: MA05_RS11075
   MetaNetX MNXR31733

4. succinate dehydrogenase (SUCD1), EC 1.3.5.2
   FAD + Succinate <=> FADH2 + Fumarate  (cytosol)
   Genes: MA05_RS07380 or MA05_RS07375 or (unknown gene and MA05_RS07365 and MA05_RS07370)
   MetaNetX MNXR82874

5. fumarate reductase (FRD2), EC 1.3.99.1
   Fumarate + Menaquinol 8 => Menaquinone 8 + Succinate  (cytosol)
   Genes: MA05_RS07370 or unknown genes and MA05_RS07380 and unknown gene and MA05_RS07375) or (MA05_RS07370 and MA05_RS07365)
   MetaNetX MNXR26704

6. Malate dehydrogenase (menaquinone 8 as acceptor) (MDH3), EC 1.1.5.4
   L-malate + Menaquinone 8 => Menaquinol 8 + Oxaloacetate  (cytosol)
   Genes: MA05_RS13715
   MetaNetX MNXR26688

7. Malate Dehydrogenase (MDH), EC 1.1.1.299, 1.1.1.37
   L-malate + NAD+ <=> H+ + NADH + Oxaloacetate  (cytosol)
   Genes: MA05_RS07390
   Rhea 21435; KEGG R00342; MetaNetX MNXR101439

8. Oxaloacetate synthase, reversible (OAASr), EC 2.3.3.1, 2.3.3.3, 4.1.3.7
   Citrate + CoA + H+ <=> Acetyl-CoA + H2O + Oxaloacetate  (cytosol)
   Genes: MA05_RS07355
   MetaNetX MNXR1298

9. succinate dehydrogenase (irreversible) (SUCDi), EC 1.3.5.2
   Ubiquinone-8 + Succinate => Fumarate + Ubiquinol-8  (cytosol)
   Genes: MA05_RS07370 or unknown genes and MA05_RS07375 and unknown gene and MA05_RS07380 and unknown gene) or (MA05_RS07365 and MA05_RS07370)
   MetaNetX MNXR69008

10. fumarate reductase (FRD3), EC 1.3.99.1
   2-Demethylmenaquinol 8 + Fumarate => 2-Demethylmenaquinone 8 + Succinate  (cytosol)
   Genes: MA05_RS07370 or (MA05_RS07380 and unknown gene and MA05_RS07375 and unknown genes or (MA05_RS07370 and MA05_RS07365)
   MetaNetX MNXR69006

11. succinyl-CoA synthetase (ADP-forming) (SUCOAS), EC 6.2.1.5
   ATP + CoA + Succinate <=> ADP + phosphate + Succinyl-CoA  (cytosol)
   Genes: MA05_RS02405 and MA05_RS02400
   MetaNetX MNXR4958

12. succinyl-CoA:enzyme N6-(dihydrolipoyl)lysine S-succinyltransferase, irreversible (r0556ci)
   dihydrolipoamide + Succinyl-CoA => S-Succinyldihydrolipoamide + CoA  (cytosol)
   Genes: MA05_RS10855

13. 3-Carboxy-1-hydroxypropyl-ThPP:lipoamide (3CARLPDH), EC 1.2.4.2
   3-Carboxy-1-hydroxypropyl-ThPP + lipoamide <=> S-Succinyldihydrolipoamide + Thiamine diphosphate  (cytosol)
   Genes: MA05_RS10860
   MetaNetX MNXR79613

14. 2-oxoglutarate dehydrogenase (r0163c), EC 1.2.4.2
   2-Oxoglutarate + H+ + Thiamine diphosphate => 3-Carboxy-1-hydroxypropyl-ThPP + CO2  (cytosol)
   Genes: MA05_RS10860
   MetaNetX MNXR70375

15. fumarate reductase (FRD7), EC 1.3.99.1
   Fumarate + Ubiquinol-8 => Ubiquinone-8 + Succinate  (cytosol)

16. Fumarase (FUM), EC 4.2.1.2
   Fumarate + H2O <=> L-malate  (cytosol)
   Genes: (MA05_RS07875 or MA05_RS09160) or MA05_RS07870
   Rhea 12463; KEGG R01082; MetaNetX MNXR99705

17. (S)-Malate:FAD oxidoreductase, irreversible (MALFADOi)
   FAD + L-malate => FADH2 + Oxaloacetate  (cytosol)
   Genes: MA05_RS13715

18. Malate dehydrogenase (ubiquinone 8 as acceptor) (MDH2), EC 1.1.5.4
   L-malate + Ubiquinone-8 => Oxaloacetate + Ubiquinol-8  (cytosol)
   Genes: MA05_RS13715
   MetaNetX MNXR69427

19. succinate dehyrdogenase (SUCD4), EC 1.3.99.1
   FADH2 + Ubiquinone-8 <=> FAD + Ubiquinol-8  (cytosol)
   Genes: (MA05_RS07370 and MA05_RS07365) or MA05_RS07380 or MA05_RS07375
   MetaNetX MNXR84240